Hyphomicrobium-nitrativorans (paromita98/RECONSTRUCTION-OF-GENOME-SCALE-METABOLIC-MODEL): acetate conversion to acetyl-CoA
Organism: Hyphomicrobium nitrativorans
3 reactions and 1 gene.

reaction | equation | compartment | EC | gene rule | PMID
Acetate:CoA ligase (AMP-forming) | ATP + CoA + Acetate → H+ + AMP + PPi + Acetyl-CoA | cytosol | 6.2.1.1 | NC_022997_1_256853_254916 | -
ATP:acetate adenylyltransferase | ATP + Acetate → PPi + Acetyl adenylate | cytosol | 6.2.1.1 | NC_022997_1_256853_254916 | -
acetyl adenylate:CoA acetyltransferase | CoA + Acetyl adenylate → H+ + AMP + Acetyl-CoA | cytosol | 6.2.1.1 | NC_022997_1_256853_254916 | -